Alanine and Aspartate Metabolism in Filifactor alocis ATCC 35896
Subsystem of Filifactor alocis ATCC 35896 (cgj-tang/MAMBO_MCMC_run), a genome-scale metabolic model of Filifactor alocis ATCC 35896. It holds 6 reactions and 9 genes.
The model file names no subsystems; reactions are grouped by the subsystem or pathway that their identifiers have in BiGG, VMH, KEGG or MetaCyc, so a group may be only a fragment of its pathway.

1. alanine racemase (ALAR), EC 5.1.1.1
   L-alanine ⇌ D-alanine  (cytosol)
   Genes: 546269.3.peg.1095 [g54] or 546269.3.peg.1479 [g55]

2. D-alanine--D-alanine ligase (EC 6.3.2.4) (ALAALA)
   2 D-alanine + ATP → ADP + D-Alanyl-D-alanine + H+ + phosphate  (cytosol)
   Genes: Unknown [g4]

3. N-Acetyl-L-aspartate amidohydrolase (NACASPAH), EC 3.5.1.15
   N-acetyl-L-aspartate(2-) + H2O → acetate + L-aspartate(1-)  (cytosol)
   Genes: g.26890.CDS.1684 [g241]

4. asparagine synthetase (ASNS2), EC 6.3.1.1
   L-aspartate(1-) + ATP + Ammonium → AMP + L-asparagine + H+ + Diphosphate  (cytosol)
   Genes: 546269.3.peg.48 [g63]

5. L-aspartase (ASPT), EC 4.3.1.1
   L-aspartate(1-) → Fumarate + Ammonium  (cytosol)
   Genes: 546269.3.peg.418 [g65]

6. aspartate transaminase (ASPTA), EC 2.6.1.1
   2-Oxoglutarate + L-aspartate(1-) ⇌ L-glutamate(1-) + Oxaloacetate  (cytosol)
   Genes: 546269.3.peg.1548 [g67] or 546269.3.peg.628 [g68] or 546269.3.peg.64 [g69]

Genes: Unknown, 546269.3.peg.1095, 546269.3.peg.1479, 546269.3.peg.48, 546269.3.peg.418, 546269.3.peg.1548, 546269.3.peg.628, 546269.3.peg.64, g.26890.CDS.1684